One subsystem of KBase model GCF_001278075.1, a genome-scale metabolic model of Streptomyces pristinaespiralis: 11 reactions and 18 genes.
The model file names no subsystems; reactions are grouped by the subsystem or pathway that their identifiers have in BiGG, VMH, KEGG or MetaCyc, so a group may be only a fragment of its pathway.

1. maltose glucohydrolase, EC 3.2.1.20
   H2O + Maltose → 2 D-Glucose  (cytosol)
   Genes: (SPRI_RS09120 and SPRI_RS02850 and SPRI_RS08585) or SPRI_RS09105
   KEGG R06084

2. Amylomaltase (maltotetraose), EC 2.4.1.25, 2.4.1.8, 3.2.1.20
   Maltose + Maltotetraose ⇌ D-Glucose + Maltopentaose  (cytosol)
   Genes: SPRI_RS24140

3. Amylomaltase (maltopentaose), EC 2.4.1.25, 2.4.1.8, 3.2.1.20
   Maltose + Maltopentaose ⇌ D-Glucose + Maltohexaose  (cytosol)
   Genes: SPRI_RS24140

4. Amylomaltase (maltotriose), EC 2.4.1.25, 2.4.1.8, 3.2.1.20
   Maltose + Amylotriose ⇌ D-Glucose + Maltotetraose  (cytosol)
   Genes: SPRI_RS24140

5. alpha,alpha-Trehalose-6-phosphate phosphoglucohydrolase, EC 3.2.1.122, 3.2.1.93
   D-Glucose + D-glucose-6-phosphate → H2O + Trehalose 6-phosphate  (cytosol)
   KEGG R06113

6. Trehalose-6-phosphate phosphohydrolase, EC 3.1.3.12
   H2O + Trehalose 6-phosphate → Phosphate + TRHL  (cytosol)
   Genes: SPRI_RS20315 and SPRI_RS34065
   KEGG R06228

7. Maltose alpha-D-glucosylmutase, EC 5.4.99.16
   Maltose ⇌ TRHL  (cytosol)
   Genes: SPRI_RS11975
   KEGG R06218

8. cellobiose glucohydrolase, EC 3.2.1.21
   H2O + CELB → 2 beta-D-Glucose  (cytosol)
   Genes: SPRI_RS04985 and SPRI_RS02845 and SPRI_RS36075 and SPRI_RS09185 and SPRI_RS33005 and SPRI_RS04110 and SPRI_RS00345 and SPRI_RS01900
   KEGG R06092

9. Sucrose 6-phosphate fructohydrolase, EC 3.2.1.26
   H2O + 6-Phosphosucrose ⇌ D-glucose-6-phosphate + D-Fructose  (cytosol)
   Genes: SPRI_RS32315
   KEGG R03921

10. CTP:alpha-D-glucose-1-phosphate cytidylyltransferase, EC 2.7.7.33
   CTP + Glucose-1-phosphate ⇌ PPi + CDP-glucose  (cytosol)
   Genes: SPRI_RS09810
   KEGG R00956

11. cellobiose glucohydrolase, EC 3.2.1.21, 3.2.1.74
   H2O + CELB → 2 D-Glucose  (cytosol)
   Genes: SPRI_RS04985 and SPRI_RS02845 and SPRI_RS36075 and SPRI_RS09185 and SPRI_RS33005 and SPRI_RS04110 and SPRI_RS00345 and SPRI_RS01900
   KEGG R06104

Genes: SPRI_RS09120, SPRI_RS02850, SPRI_RS08585, SPRI_RS09105, SPRI_RS24140, SPRI_RS11975, SPRI_RS04985, SPRI_RS02845, SPRI_RS36075, SPRI_RS09185, SPRI_RS33005, SPRI_RS04110, SPRI_RS00345, SPRI_RS01900, SPRI_RS20315, SPRI_RS34065, SPRI_RS32315, SPRI_RS09810

Subsystem: Starch and sucrose metabolism